A KEGG organism pathway
Organism: Blautia argi (Prokaryotes > Bacteria > Clostridia > Blautia) (part 2 of 2)
Projected from a reference pathway through KEGG orthologs, so not all of it need apply to this organism.

Further reactions
- Oxaloacetate <=> Phosphoenolpyruvate. ATP + Oxaloacetate <=> ADP + Phosphoenolpyruvate + CO2 (R00341, EC 4.1.1.49). Catalysed by phosphoenolpyruvate carboxykinase (ATP): pckA (DQQ01_10600).
- Glycerone phosphate <=> sn-Glycerol 1-phosphate. sn-Glycerol 1-phosphate + NAD+ <=> Glycerone phosphate + NADH + H+ (R05679, EC 1.1.1.261). Catalysed by glycerol-1-phosphate dehydrogenase [NAD(P)+]: DQQ01_06590.
- Glycerone phosphate <=> sn-Glycerol 1-phosphate. sn-Glycerol 1-phosphate + NADP+ <=> Glycerone phosphate + NADPH + H+ (R05680, EC 1.1.1.261). Catalysed by glycerol-1-phosphate dehydrogenase [NAD(P)+]: DQQ01_06590.
- Pyruvate <=> Phosphoenolpyruvate. ATP + Pyruvate <=> ADP + Phosphoenolpyruvate (R00200, EC 2.7.1.40). Catalysed by pyruvate kinase: pyk (DQQ01_05480).
- Pyruvate <=> Acetyl-CoA. 2 Reduced ferredoxin + Acetyl-CoA + CO2 + 2 H+ <=> 2 Oxidized ferredoxin + Pyruvate + CoA (R01196, EC 1.2.7.1). Catalysed by pyruvate-ferredoxin/flavodoxin oxidoreductase: nifJ (DQQ01_04365).
- L-Tyrosine <=> 3-(4-Hydroxyphenyl)pyruvate. L-Tyrosine + 2-Oxoglutarate <=> 3-(4-Hydroxyphenyl)pyruvate + L-Glutamate (R00734, EC 2.6.1.1, 2.6.1.9). Catalysed by histidinol-phosphate aminotransferase: hisC; aspartate aminotransferase: DQQ01_13830.
- Dimethylallyl diphosphate <=> tRNA containing 6-isopentenyladenosine. Dimethylallyl diphosphate + tRNA adenine <=> Diphosphate + tRNA containing 6-isopentenyladenosine (R01122, EC 2.5.1.75). Catalysed by tRNA dimethylallyltransferase: DQQ01_09095.
- Dimethylallyl diphosphate <=> 1-Hydroxy-2-methyl-2-butenyl 4-diphosphate. Dimethylallyl diphosphate + 2 Oxidized ferredoxin + H2O <=> 1-Hydroxy-2-methyl-2-butenyl 4-diphosphate + 2 Reduced ferredoxin + 2 H+ (R08210, EC 1.17.7.4). Catalysed by 4-hydroxy-3-methylbut-2-en-1-yl diphosphate reductase: ispH.
- Menaquinone <=> Menaquinol. Menaquinone + H+ + NADH <=> Menaquinol + NAD+ (R02964, EC 1.6.5.2). Catalysed by NAD(P)H dehydrogenase (quinone): DQQ01_02855.
- Phylloquinol <=> Phylloquinone. Phylloquinone + NADH + H+ <=> Phylloquinol + NAD+ (R03816, EC 1.6.5.2). Catalysed by NAD(P)H dehydrogenase (quinone): DQQ01_02855.
- L-Glutamate <=> L-Glutamyl 5-phosphate. ATP + L-Glutamate <=> ADP + L-Glutamyl 5-phosphate (R00239, EC 2.7.2.11). Catalysed by glutamate 5-kinase: proB (DQQ01_09215).
- L-Glutamate <=> N-Acetyl-L-glutamate. Acetyl-CoA + L-Glutamate <=> CoA + N-Acetyl-L-glutamate (R00259, EC 2.3.1.1). Catalysed by N-acetylglutamate synthase: DQQ01_02530.
- N-Acetyl-L-glutamate <=> N-Acetyl-L-glutamate 5-phosphate. ATP + N-Acetyl-L-glutamate <=> ADP + N-Acetyl-L-glutamate 5-phosphate (R02649, EC 2.7.2.8). Catalysed by acetylglutamate kinase: argB (DQQ01_13375).
- Uroporphyrinogen I <=> Coproporphyrinogen I. Uroporphyrinogen I <=> Coproporphyrinogen I + 4 CO2 (R04972, EC 4.1.1.37). Catalysed by uroporphyrinogen decarboxylase: DQQ01_04290, DQQ01_04305.
- 3-Phospho-D-glycerate <=> 3-Phospho-D-glyceroyl phosphate. ATP + 3-Phospho-D-glycerate <=> ADP + 3-Phospho-D-glyceroyl phosphate (R01512, EC 2.7.2.3). Catalysed by phosphoglycerate kinase: pgk (DQQ01_06195).
- 3-Phospho-D-glycerate <=> 3-Phosphonooxypyruvate. 3-Phospho-D-glycerate + NAD+ <=> 3-Phosphonooxypyruvate + NADH + H+ (R01513, EC 1.1.1.95). Catalysed by D-3-phosphoglycerate dehydrogenase / 2-oxoglutarate reductase: DQQ01_06380.
- L-Serine <=> Pyruvate. L-Serine <=> Pyruvate + Ammonia (R00220, EC 4.3.1.17). Catalysed by L-serine dehydratase: sdaAB (DQQ01_06345), sdaAA (DQQ01_06350).
- O-Phospho-L-serine <=> 3-Phosphonooxypyruvate. O-Phospho-L-serine + 2-Oxoglutarate <=> 3-Phosphonooxypyruvate + L-Glutamate (R04173, EC 2.6.1.52). Catalysed by phosphoserine aminotransferase: DQQ01_06375.
- L-Cystathionine <=> L-Homocysteine. L-Cystathionine + H2O <=> L-Homocysteine + Ammonia + Pyruvate (R01286, EC 4.4.1.13). Catalysed by cysteine-S-conjugate beta-lyase: DQQ01_15605.
- L-Homocysteine <=> L-Methionine. 5-Methyltetrahydrofolate + L-Homocysteine <=> Tetrahydrofolate + L-Methionine (R00946, EC 2.1.1.13). Catalysed by 5-methyltetrahydrofolate--homocysteine methyltransferase: DQQ01_14030.
- 2-(2'-Methylthio)ethylmalic acid <=> 3-(2'-Methylthio)ethylmalic acid (R08620, EC 4.2.1.170). Catalysed by 3-isopropylmalate/(R)-2-methylmalate dehydratase large subunit: leuC.
- 2-Oxo-5-methylthiopentanoic acid <=> Homomethionine. 2-Oxo-5-methylthiopentanoic acid + L-Amino acid <=> Homomethionine + 2-Oxo acid (R08622, EC 2.6.1.-). Catalysed by branched-chain amino acid aminotransferase: DQQ01_11985.
- D-Glycerate <=> 2-Phospho-D-glycerate. D-Glycerate + ATP <=> 2-Phospho-D-glycerate + ADP (R08572, EC 2.7.1.165). Catalysed by glycerate 2-kinase: DQQ01_04070.
- 2-Phospho-D-glycerate <=> Phosphoenolpyruvate. 2-Phospho-D-glycerate <=> Phosphoenolpyruvate + H2O (R00658, EC 4.2.1.11). Catalysed by enolase 1/2/3: DQQ01_06255.
- 2-Phospho-D-glycerate <=> 3-Phospho-D-glycerate (R01518, EC 5.4.2.12). Catalysed by 2,3-bisphosphoglycerate-independent phosphoglycerate mutase: DQQ01_06245; 2,3-bisphosphoglycerate-independent phosphoglycerate mutase: DQQ01_03770.
- Ammonia <=> L-Glutamine. L-Glutamine + H2O <=> L-Glutamate + Ammonia (R00256, EC 6.3.5.5). Catalysed by carbamoyl-phosphate synthase large subunit: DQQ01_08890, DQQ01_13115; carbamoyl-phosphate synthase small subunit: DQQ01_08895, DQQ01_13120.
- L-Proline <=> (S)-1-Pyrroline-5-carboxylate. L-Proline + NAD+ <=> (S)-1-Pyrroline-5-carboxylate + NADH + H+ (R01248, EC 1.5.1.2). Catalysed by pyrroline-5-carboxylate reductase: DQQ01_04565.
- L-Proline <=> (S)-1-Pyrroline-5-carboxylate. L-Proline + NADP+ <=> (S)-1-Pyrroline-5-carboxylate + NADPH + H+ (R01251, EC 1.5.1.2). Catalysed by pyrroline-5-carboxylate reductase: DQQ01_04565.
- ATP + Glycerol <=> ADP + sn-Glycerol 3-phosphate (R00847, EC 2.7.1.30). Catalysed by glycerol kinase: glpK (DQQ01_08645).
- Links D-Glyceraldehyde and D-Glycerate. D-Glyceraldehyde + NAD+ + H2O <=> D-Glycerate + NADH + H+ (R01752, EC 1.2.1.3). Catalysed by aldehyde dehydrogenase (NAD+): DQQ01_10875.
- Phosphatidate <=> CDP-diacylglycerol. CTP + Phosphatidate <=> Diphosphate + CDP-diacylglycerol (R01799, EC 2.7.7.41). Catalysed by phosphatidate cytidylyltransferase: DQQ01_08620.
- Phosphatidate <=> 1-Acyl-sn-glycerol 3-phosphate. Phosphatidate + CoA <=> 1-Acyl-sn-glycerol 3-phosphate + Acyl-CoA (R02241, EC 2.3.1.51). Catalysed by 1-acyl-sn-glycerol-3-phosphate acyltransferase: DQQ01_00225, DQQ01_01955.
- 1,2-Diacyl-sn-glycerol <=> Phosphatidate. ATP + 1,2-Diacyl-sn-glycerol <=> ADP + Phosphatidate (R02240, EC 2.7.1.107). Catalysed by diacylglycerol kinase (ATP): DQQ01_03955.
- L-Glutamate 5-semialdehyde <=> L-Glutamyl 5-phosphate. L-Glutamate 5-semialdehyde + Orthophosphate + NADP+ <=> L-Glutamyl 5-phosphate + NADPH + H+ (R03313, EC 1.2.1.41). Catalysed by glutamate-5-semialdehyde dehydrogenase: DQQ01_03055.
- N-Acetyl-L-glutamate 5-semialdehyde <=> N-Acetyl-L-glutamate 5-phosphate. N-Acetyl-L-glutamate 5-semialdehyde + Orthophosphate + NADP+ <=> N-Acetyl-L-glutamate 5-phosphate + NADPH + H+ (R03443, EC 1.2.1.38). Catalysed by N-acetyl-gamma-glutamyl-phosphate reductase: DQQ01_13385.
- S-Adenosylmethioninamine + Putrescine <=> Spermidine. S-Adenosylmethioninamine + Putrescine <=> 5'-Methylthioadenosine + Spermidine (R01920, EC 2.5.1.16). Catalysed by spermidine synthase: DQQ01_10835.
- sn-Glycerol 3-phosphate <=> Glycerone phosphate. sn-Glycerol 3-phosphate + NAD+ <=> Glycerone phosphate + NADH + H+ (R00842, EC 1.1.1.94). Catalysed by glycerol-3-phosphate dehydrogenase (NAD(P)+): DQQ01_09765.
- sn-Glycerol 3-phosphate <=> Glycerone phosphate. sn-Glycerol 3-phosphate + NADP+ <=> Glycerone phosphate + NADPH + H+ (R00844, EC 1.1.1.94). Catalysed by glycerol-3-phosphate dehydrogenase (NAD(P)+): DQQ01_09765.
- sn-Glycerol 3-phosphate <=> Glycerone phosphate. sn-Glycerol 3-phosphate + FAD <=> Glycerone phosphate + FADH2 (R00848, EC 1.1.5.3). Catalysed by glycerol-3-phosphate dehydrogenase: DQQ01_11385.
- sn-Glycerol 3-phosphate <=> 1-Acyl-sn-glycerol 3-phosphate. Acyl phosphate + sn-Glycerol 3-phosphate <=> 1-Acyl-sn-glycerol 3-phosphate + Orthophosphate (R12241, EC 2.3.1.275). Catalysed by acyl phosphate:glycerol-3-phosphate acyltransferase: DQQ01_04015, plsY (DQQ01_09770).
- D-Ribulose 5-phosphate <=> D-Xylulose 5-phosphate (R01529, EC 5.1.3.1). Catalysed by ribulose-phosphate 3-epimerase: DQQ01_05040.
- D-Fructose 6-phosphate <=> D-Fructose 1,6-bisphosphate. ATP + D-Fructose 6-phosphate <=> ADP + D-Fructose 1,6-bisphosphate (R00756, EC 2.7.1.11). Catalysed by 6-phosphofructokinase 1: pfkA (DQQ01_01060); ATP-dependent phosphofructokinase / diphosphate-dependent phosphofructokinase: DQQ01_04620, DQQ01_12010, DQQ01_14245.
- D-Fructose 1,6-bisphosphate <=> Glycerone phosphate + D-Glyceraldehyde 3-phosphate (R01068, EC 4.1.2.13). Catalysed by fructose-bisphosphate aldolase, class II: fba (DQQ01_10975), DQQ01_12030.
- D-Glyceraldehyde 3-phosphate <=> Glycerone phosphate (R01015, EC 5.3.1.1). Catalysed by triosephosphate isomerase (TIM): DQQ01_06200, DQQ01_12005.
- D-Glyceraldehyde 3-phosphate <=> 3-Phospho-D-glyceroyl phosphate. D-Glyceraldehyde 3-phosphate + Orthophosphate + NAD+ <=> 3-Phospho-D-glyceroyl phosphate + NADH + H+ (R01061, EC 1.2.1.12). Catalysed by glyceraldehyde 3-phosphate dehydrogenase (phosphorylating): gap (DQQ01_06190).
- D-Glyceraldehyde 3-phosphate + D-Fructose 6-phosphate <=> D-Erythrose 4-phosphate + D-Xylulose 5-phosphate. D-Fructose 6-phosphate + D-Glyceraldehyde 3-phosphate <=> D-Erythrose 4-phosphate + D-Xylulose 5-phosphate (R01067, EC 2.2.1.1). Catalysed by transketolase: DQQ01_14210, DQQ01_14215.
- D-Glyceraldehyde 3-phosphate + Sedoheptulose 7-phosphate <=> D-Xylulose 5-phosphate + D-Ribose 5-phosphate. Sedoheptulose 7-phosphate + D-Glyceraldehyde 3-phosphate <=> D-Ribose 5-phosphate + D-Xylulose 5-phosphate (R01641, EC 2.2.1.1). Catalysed by transketolase: DQQ01_14210, DQQ01_14215.
- D-Ribose 5-phosphate <=> 5-Phospho-alpha-D-ribose 1-diphosphate. ATP + D-Ribose 5-phosphate <=> AMP + 5-Phospho-alpha-D-ribose 1-diphosphate (R01049, EC 2.7.6.1). Catalysed by ribose-phosphate pyrophosphokinase: DQQ01_14095.
- D-Ribose 5-phosphate <=> D-Ribulose 5-phosphate (R01056, EC 5.3.1.6). Catalysed by ribose 5-phosphate isomerase B: rpiB (DQQ01_02165).
- D-Glyceraldehyde 3-phosphate + Sedoheptulose 7-phosphate <=> D-Erythrose 4-phosphate + D-Fructose 6-phosphate. Sedoheptulose 7-phosphate + D-Glyceraldehyde 3-phosphate <=> D-Erythrose 4-phosphate + D-Fructose 6-phosphate (R08575, EC 2.2.1.2). Catalysed by transaldolase: fsa (DQQ01_14220).
- D-Fructose 6-phosphate <=> D-Fructose 1,6-bisphosphate. Diphosphate + D-Fructose 6-phosphate <=> Orthophosphate + D-Fructose 1,6-bisphosphate (R00764, EC 2.7.1.90). Catalysed by ATP-dependent phosphofructokinase / diphosphate-dependent phosphofructokinase: DQQ01_04620, DQQ01_12010, DQQ01_14245.
- Indole <=> L-Tryptophan. L-Serine + Indole <=> L-Tryptophan + H2O (R00674, EC 4.2.1.20). Catalysed by tryptophan synthase beta chain: DQQ01_06600, DQQ01_08880.
- S-Adenosyl-L-methionine <=> S-Adenosylmethioninamine. S-Adenosyl-L-methionine + H+ <=> S-Adenosylmethioninamine + CO2 (R00178, EC 4.1.1.50). Catalysed by S-adenosylmethionine decarboxylase: DQQ01_10845.
- meso-2,6-Diaminoheptanedioate <=> L-2-Amino-6-oxoheptanedioate. meso-2,6-Diaminoheptanedioate + NADP+ + H2O <=> L-2-Amino-6-oxoheptanedioate + Ammonia + NADPH + H+ (R02755, EC 1.4.1.16). Catalysed by diaminopimelate dehydrogenase: DQQ01_04600.
- L-Arginine <=> Agmatine. L-Arginine <=> Agmatine + CO2 (R00566, EC 4.1.1.19). Catalysed by arginine decarboxylase: DQQ01_10840, DQQ01_14985.
- Agmatine <=> Putrescine. Agmatine + H2O <=> Putrescine + Urea (R01157, EC 3.5.3.11). Catalysed by agmatinase: speB (DQQ01_10830).
- Agmatine <=> N1-[(S)-3-amino-3-carboxypropyl]agmatine. N1-[(S)-3-amino-3-carboxypropyl]agmatine + NADP+ + H2O <=> Agmatine + L-Aspartate 4-semialdehyde + NADPH + H+ (R13291, EC 1.5.1.55). Catalysed by carboxyaminopropylagmatine dehydrogenase: DQQ01_10825.
- N1-[(S)-3-amino-3-carboxypropyl]agmatine <=> N1-(3-Aminopropyl)agmatine. N1-[(S)-3-amino-3-carboxypropyl]agmatine <=> N1-(3-Aminopropyl)agmatine + CO2 (R13284, EC 4.1.1.127). Catalysed by carboxyaminopropylagmatine decarboxylase: nspC (DQQ01_10820).
- Prephenate <=> 3-(4-Hydroxyphenyl)pyruvate. Prephenate + NAD+ <=> 3-(4-Hydroxyphenyl)pyruvate + CO2 + NADH + H+ (R01728, EC 1.3.1.12). Catalysed by prephenate dehydrogenase: DQQ01_08240.
- Isocitrate <=> Oxalosuccinate. Isocitrate + NADP+ <=> Oxalosuccinate + NADPH + H+ (R01899, EC 1.1.1.42). Catalysed by isocitrate dehydrogenase: DQQ01_09450.
- Oxalosuccinate <=> 2-Oxoglutarate. Oxalosuccinate <=> 2-Oxoglutarate + CO2 (R00268, EC 1.1.1.42). Catalysed by isocitrate dehydrogenase: DQQ01_09450.
- (S)-Malate <=> Fumarate. (S)-Malate <=> Fumarate + H2O (R01082, EC 4.2.1.2). Catalysed by fumarate hydratase subunit alpha: DQQ01_11155; fumarate hydratase subunit beta: DQQ01_11150.
- D-Glucose 1-phosphate <=> alpha-D-Glucose 6-phosphate (R00959, EC 5.4.2.2). Catalysed by phosphoglucomutase: DQQ01_13650.
- D-Glucono-1,5-lactone 6-phosphate <=> 6-Phospho-D-gluconate. D-Glucono-1,5-lactone 6-phosphate + H2O <=> 6-Phospho-D-gluconate (R02035, EC 3.1.1.31). Catalysed by 6-phosphogluconolactonase: DQQ01_05465.
- D-Glucose 1-phosphate <=> D-Glucose 6-phosphate (R08639, EC 5.4.2.2). Catalysed by phosphoglucomutase: DQQ01_13650.
- D-Glucose 6-phosphate <=> D-Glucose. ATP + D-Glucose <=> ADP + D-Glucose 6-phosphate (R00299, EC 2.7.1.2). Catalysed by glucokinase: DQQ01_03140.
- Starch <=> D-Glucose 1-phosphate. Starch + Orthophosphate <=> Amylose + D-Glucose 1-phosphate (R02111, EC 2.4.1.1). Catalysed by glycogen phosphorylase: DQQ01_15065, DQQ01_15445; 4-alpha-glucanotransferase: malQ (DQQ01_15075).
- Starch <=> Maltose + Dextrin. Starch <=> Dextrin + Maltose (R02112, EC 3.2.1.133). Catalysed by cyclomaltodextrinase / maltogenic alpha-amylase / neopullulanase: DQQ01_15120.
- Maltodextrin <=> Maltose. Maltodextrin + H2O <=> Maltose (R11262, EC 3.2.1.133). Catalysed by cyclomaltodextrinase / maltogenic alpha-amylase / neopullulanase: DQQ01_15120.
- alpha,alpha-Trehalose <=> D-Glucose. alpha,alpha-Trehalose + Orthophosphate <=> D-Glucose + beta-D-Glucose 1-phosphate (R02727, EC 2.4.1.64). Catalysed by alpha,alpha-trehalose phosphorylase: DQQ01_14280.
- L-Homoserine <=> O-Succinyl-L-homoserine. Succinyl-CoA + L-Homoserine <=> CoA + O-Succinyl-L-homoserine (R01777, EC 2.3.1.46). Catalysed by homoserine O-succinyltransferase/O-acetyltransferase: DQQ01_04275.
- L-Threonine <=> Glycine. L-Threonine <=> Glycine + Acetaldehyde (R00751, EC 4.1.2.48). Catalysed by threonine aldolase: DQQ01_15030.
- Aminofructose 6-phosphate <=> Iminoerythrose 4-phosphate. Aminofructose 6-phosphate + D-Ribose 5-phosphate <=> Iminoerythrose 4-phosphate + Sedoheptulose 7-phosphate (R06590, EC 2.2.1.1). Catalysed by transketolase: DQQ01_14210, DQQ01_14215.
- AMP <=> ADP. ATP + AMP <=> 2 ADP (R00127, EC 2.7.4.3). Catalysed by adenylate kinase: DQQ01_02655.
- IMP <=> 1-(5'-Phosphoribosyl)-5-formamido-4-imidazolecarboxamide. IMP + H2O <=> 1-(5'-Phosphoribosyl)-5-formamido-4-imidazolecarboxamide (R01127, EC 3.5.4.10). Catalysed by phosphoribosylaminoimidazolecarboxamide formyltransferase / IMP cyclohydrolase: DQQ01_04595; IMP cyclohydrolase: DQQ01_04590.
- IMP <=> Xanthosine 5'-phosphate. IMP + NAD+ + H2O <=> Xanthosine 5'-phosphate + NADH + H+ (R01130, EC 1.1.1.205). Catalysed by IMP dehydrogenase: DQQ01_11810, DQQ01_12145.
- Xanthosine 5'-phosphate <=> Xanthine. Xanthosine 5'-phosphate + Diphosphate <=> Xanthine + 5-Phospho-alpha-D-ribose 1-diphosphate (R02142, EC 2.4.2.22, 2.4.2.8). Catalysed by hypoxanthine phosphoribosyltransferase: hpt (DQQ01_13610); xanthine phosphoribosyltransferase: DQQ01_11740.
- Xanthosine <=> Xanthine. Xanthosine + Orthophosphate <=> Xanthine + alpha-D-Ribose 1-phosphate (R02297, EC 2.4.2.1). Catalysed by purine-nucleoside phosphorylase: DQQ01_08740; purine-nucleoside phosphorylase: deoD (DQQ01_00840).
- L-Asparagine <=> L-Aspartate. ATP + L-Aspartate + Ammonia <=> AMP + Diphosphate + L-Asparagine (R00483, EC 6.3.1.1). Catalysed by aspartate--ammonia ligase: DQQ01_13495.
- L-Asparagine <=> L-Aspartate. L-Asparagine + H2O <=> L-Aspartate + Ammonia (R00485, EC 3.5.1.1). Catalysed by L-asparaginase: DQQ01_01885.
- L-Asparagine <=> L-Aspartate. ATP + L-Aspartate + L-Glutamine + H2O <=> AMP + Diphosphate + L-Asparagine + L-Glutamate (R00578, EC 6.3.5.4). Catalysed by asparagine synthase (glutamine-hydrolysing): DQQ01_08915, asnB (DQQ01_10750).
- (S)-Lactate <=> Pyruvate. (S)-Lactate + NAD+ <=> Pyruvate + NADH + H+ (R00703, EC 1.1.1.27). Catalysed by L-lactate dehydrogenase: DQQ01_09895.
- Ethanol <=> Acetaldehyde. Ethanol + NAD+ <=> Acetaldehyde + NADH + H+ (R00754, EC 1.1.1.1). Catalysed by acetaldehyde dehydrogenase / alcohol dehydrogenase: DQQ01_03695.
- 5-Phosphoribosylamine <=> 5-Phospho-alpha-D-ribose 1-diphosphate. 5-Phosphoribosylamine + Diphosphate + L-Glutamate <=> L-Glutamine + 5-Phospho-alpha-D-ribose 1-diphosphate + H2O (R01072, EC 2.4.2.14). Catalysed by amidophosphoribosyltransferase: DQQ01_08900, DQQ01_11780.
- L-Leucine <=> 4-Methyl-2-oxopentanoate. L-Leucine + 2-Oxoglutarate <=> 4-Methyl-2-oxopentanoate + L-Glutamate (R01090, EC 2.6.1.42). Catalysed by branched-chain amino acid aminotransferase: DQQ01_11985.
- Butanoyl-CoA <=> Crotonoyl-CoA. Butanoyl-CoA + NAD+ <=> Crotonoyl-CoA + NADH + H+ (R01171, EC 1.3.1.44). Catalysed by enoyl-[acyl-carrier protein] reductase / trans-2-enoyl-CoA reductase (NAD+): DQQ01_05675.
- alpha-D-Glucose <=> beta-D-Glucose (R01602, EC 5.1.3.3). Catalysed by aldose 1-epimerase: DQQ01_08160.
- beta-D-Glucose <=> beta-D-Glucose 6-phosphate. ATP + beta-D-Glucose <=> ADP + beta-D-Glucose 6-phosphate (R01600, EC 2.7.1.2). Catalysed by glucokinase: DQQ01_03140.
- alpha-D-Glucose <=> alpha-D-Glucose 6-phosphate. ATP + alpha-D-Glucose <=> ADP + alpha-D-Glucose 6-phosphate (R01786, EC 2.7.1.2). Catalysed by glucokinase: DQQ01_03140.
- N-Acetylornithine <=> N-Acetyl-L-glutamate 5-semialdehyde. N-Acetylornithine + 2-Oxoglutarate <=> N-Acetyl-L-glutamate 5-semialdehyde + L-Glutamate (R02283, EC 2.6.1.11). Catalysed by acetylornithine/N-succinyldiaminopimelate aminotransferase: DQQ01_13370.
- Bilirubin beta-diglucuronide <=> D-Urobilinogen. Bilirubin beta-diglucuronide + 2 H2O + 3 Reduced acceptor <=> D-Urobilinogen + 2 D-Glucuronate + 3 Acceptor (R04979, EC 3.2.1.31). Catalysed by beta-glucuronidase: DQQ01_13005.
- Prunasin <=> Mandelonitrile. Prunasin + H2O <=> Mandelonitrile + D-Glucose (R02558, EC 3.2.1.21). Catalysed by beta-glucosidase: DQQ01_03645, DQQ01_09155, DQQ01_10440, DQQ01_14870, DQQ01_15020.
- Prunasin <=> Amygdalin. Prunasin + D-Glucose <=> Amygdalin + H2O (R02985, EC 3.2.1.21). Catalysed by beta-glucosidase: DQQ01_03645, DQQ01_09155, DQQ01_10440, DQQ01_14870, DQQ01_15020.
- 5-Phosphoribosylamine <=> 5'-Phosphoribosylglycinamide. ATP + 5-Phosphoribosylamine + Glycine <=> ADP + Orthophosphate + 5'-Phosphoribosylglycinamide (R04144, EC 6.3.4.13). Catalysed by phosphoribosylamine---glycine ligase: DQQ01_11510.
- 5'-Phosphoribosylglycinamide <=> 5'-Phosphoribosyl-N-formylglycinamide. 10-Formyltetrahydrofolate + 5'-Phosphoribosylglycinamide <=> Tetrahydrofolate + 5'-Phosphoribosyl-N-formylglycinamide (R04325, EC 2.1.2.2). Catalysed by phosphoribosylglycinamide formyltransferase 1: DQQ01_11515.
- 5'-Phosphoribosyl-N-formylglycinamide <=> 2-(Formamido)-N1-(5'-phosphoribosyl)acetamidine. ATP + 5'-Phosphoribosyl-N-formylglycinamide + L-Glutamine + H2O <=> ADP + Orthophosphate + 2-(Formamido)-N1-(5'-phosphoribosyl)acetamidine + L-Glutamate (R04463, EC 6.3.5.3). Catalysed by phosphoribosylformylglycinamidine synthase: DQQ01_04960.
- 2-(Formamido)-N1-(5'-phosphoribosyl)acetamidine <=> Aminoimidazole ribotide. ATP + 2-(Formamido)-N1-(5'-phosphoribosyl)acetamidine <=> ADP + Orthophosphate + Aminoimidazole ribotide (R04208, EC 6.3.3.1). Catalysed by phosphoribosylformylglycinamidine cyclo-ligase: DQQ01_11520.
- 5-Carboxyamino-1-(5-phospho-D-ribosyl)imidazole <=> 1-(5-Phospho-D-ribosyl)-5-amino-4-imidazolecarboxylate (R07405, EC 5.4.99.18). Catalysed by 5-(carboxyamino)imidazole ribonucleotide mutase: purE (DQQ01_11525).
- 1-(5-Phospho-D-ribosyl)-5-amino-4-imidazolecarboxylate <=> 1-(5'-Phosphoribosyl)-5-amino-4-(N-succinocarboxamide)-imidazole. ATP + 1-(5-Phospho-D-ribosyl)-5-amino-4-imidazolecarboxylate + L-Aspartate <=> ADP + Orthophosphate + 1-(5'-Phosphoribosyl)-5-amino-4-(N-succinocarboxamide)-imidazole (R04591, EC 6.3.2.6). Catalysed by phosphoribosylaminoimidazole-succinocarboxamide synthase: DQQ01_11960.
- 1-(5'-Phosphoribosyl)-5-amino-4-(N-succinocarboxamide)-imidazole <=> 1-(5'-Phosphoribosyl)-5-amino-4-imidazolecarboxamide. 1-(5'-Phosphoribosyl)-5-amino-4-(N-succinocarboxamide)-imidazole <=> Fumarate + 1-(5'-Phosphoribosyl)-5-amino-4-imidazolecarboxamide (R04559, EC 4.3.2.2). Catalysed by adenylosuccinate lyase: DQQ01_11930.
- 1-(5'-Phosphoribosyl)-5-amino-4-imidazolecarboxamide <=> 1-(5'-Phosphoribosyl)-5-formamido-4-imidazolecarboxamide. 10-Formyltetrahydrofolate + 1-(5'-Phosphoribosyl)-5-amino-4-imidazolecarboxamide <=> Tetrahydrofolate + 1-(5'-Phosphoribosyl)-5-formamido-4-imidazolecarboxamide (R04560, EC 2.1.2.3). Catalysed by phosphoribosylaminoimidazolecarboxamide formyltransferase / IMP cyclohydrolase: DQQ01_04595.
- D-Fructose <=> D-Fructose 6-phosphate. ATP + D-Fructose <=> ADP + D-Fructose 6-phosphate (R00760, EC 2.7.1.4). Catalysed by fructokinase: DQQ01_13725.
- Sucrose <=> D-Fructose. Sucrose + H2O <=> D-Fructose + D-Glucose (R00801, EC 3.2.1.20, 3.2.1.26). Catalysed by alpha-glucosidase: DQQ01_12405, DQQ01_13595; beta-fructofuranosidase: DQQ01_00020.

Other genes on the map
- DQQ01_08410: phosphate acyltransferase PlsX [K03621; EC 2.3.1.274]

The pathway described above: Biosynthesis of secondary metabolites - Blautia argi
KEGG pathway blau01110

Modules complete in this genome
- Lysine biosynthesis, DAP aminotransferase pathway, aspartate => lysine (M00527)
- Valine/isoleucine biosynthesis, pyruvate => valine / 2-oxobutanoate => isoleucine (M00019)
- Cysteine biosynthesis, serine => cysteine (M00021)
- Leucine biosynthesis, 2-oxoisovalerate => 2-oxoisocaproate (M00432)
- dTDP-L-Rha biosynthesis, Glc-1P => dTDP-L-Rha (M00793)

Related pathways
- Glycolysis / Gluconeogenesis; Citrate cycle (TCA cycle); Pentose phosphate pathway; Ascorbate and aldarate metabolism; Ubiquinone and other terpenoid-quinone biosynthesis; Arginine biosynthesis; Purine metabolism; Alanine, aspartate and glutamate metabolism; Glycine, serine and threonine metabolism; Monobactam biosynthesis; Cysteine and methionine metabolism; Valine, leucine and isoleucine degradation; Valine, leucine and isoleucine biosynthesis; Lysine biosynthesis; Carbapenem biosynthesis; Histidine metabolism; Tryptophan metabolism; Phenylalanine, tyrosine and tryptophan biosynthesis; Novobiocin biosynthesis; Phosphonate and phosphinate metabolism; Cyanoamino acid metabolism; Starch and sucrose metabolism; Streptomycin biosynthesis; Polyketide sugar unit biosynthesis; Acarbose and validamycin biosynthesis; Glycerophospholipid metabolism; Glyoxylate and dicarboxylate metabolism; Butanoate metabolism; Riboflavin metabolism; Pantothenate and CoA biosynthesis; Porphyrin metabolism; Terpenoid backbone biosynthesis; Biosynthesis of various plant secondary metabolites
